Reactions with no subsystem in Homo sapiens (part 4 of 6)
Subsystem of ecModel_batch (SysBioChalmers/EnzymeConstrained_humanModels), a genome-scale metabolic model of Homo sapiens. It holds 2530 reactions and 2530 genes.

reaction | equation | compartment | EC | gene rule | PMID
draw_prot_Q13123 | 65.6016 prot_pool -> prot_Q13123 | extracellular | - | IK | -
draw_prot_Q13126 | 31.2357 prot_pool -> prot_Q13126 | extracellular | - | MTAP | -
draw_prot_Q13131 | 64.0088 prot_pool -> prot_Q13131 | extracellular | - | PRKAA1 | -
draw_prot_Q13153 | 60.6463 prot_pool -> prot_Q13153 | extracellular | - | PAK1 | -
draw_prot_Q13163 | 50.1113 prot_pool -> prot_Q13163 | extracellular | - | MAP2K5 | -
draw_prot_Q13164 | 88.3862 prot_pool -> prot_Q13164 | extracellular | - | MAPK7 | -
draw_prot_Q13177 | 58.042 prot_pool -> prot_Q13177 | extracellular | - | PAK2 | -
draw_prot_Q13188 | 56.3006 prot_pool -> prot_Q13188 | extracellular | - | STK3 | -
draw_prot_Q13202 | 65.8267 prot_pool -> prot_Q13202 | extracellular | - | DUSP8 | -
draw_prot_Q13231 | 51.6808 prot_pool -> prot_Q13231 | extracellular | - | CHIT1 | -
draw_prot_Q13232 | 19.0149 prot_pool -> prot_Q13232 | extracellular | - | NME3 | -
draw_prot_Q13233 | 164.469 prot_pool -> prot_Q13233 | extracellular | - | MAP3K1 | -
draw_prot_Q13237 | 87.4311 prot_pool -> prot_Q13237 | extracellular | - | PRKG2 | -
draw_prot_Q13268 | 29.9263 prot_pool -> prot_Q13268 | extracellular | - | DHRS2 | -
draw_prot_Q13308 | 118.391 prot_pool -> prot_Q13308 | extracellular | - | PTK7 | -
draw_prot_Q13315 | 350.684 prot_pool -> prot_Q13315 | extracellular | - | ATM | -
draw_prot_Q13332 | 217.039 prot_pool -> prot_Q13332 | extracellular | - | PTPRS | -
draw_prot_Q13363 | 47.535 prot_pool -> prot_Q13363 | extracellular | - | CTBP1 | -
draw_prot_Q13370 | 124.333 prot_pool -> prot_Q13370 | extracellular | - | PDE3B | -
draw_prot_Q13393 | 124.183 prot_pool -> prot_Q13393 | extracellular | - | PLD1 | -
draw_prot_Q13418 | 51.4189 prot_pool -> prot_Q13418 | extracellular | - | ILK | -
draw_prot_Q13423 | 113.895 prot_pool -> prot_Q13423 | extracellular | - | NNT | -
draw_prot_Q13454 | 39.6759 prot_pool -> prot_Q13454 | extracellular | - | TUSC3 | -
draw_prot_Q13464 | 158.173 prot_pool -> prot_Q13464 | extracellular | - | ROCK1 | -
draw_prot_Q13470 | 72.4676 prot_pool -> prot_Q13470 | extracellular | - | TNK1 | -
draw_prot_Q13496 | 69.9311 prot_pool -> prot_Q13496 | extracellular | - | MTM1 | -
draw_prot_Q13508 | 43.9227 prot_pool -> prot_Q13508 | extracellular | - | ART3 | -
draw_prot_Q13510 | 44.6591 prot_pool -> prot_Q13510 | extracellular | - | ASAH1 | -
draw_prot_Q13522 | 19.0112 prot_pool -> prot_Q13522 | extracellular | - | PPP1R1A | -
draw_prot_Q13523 | 116.986 prot_pool -> prot_Q13523 | extracellular | - | PRP4K | -
draw_prot_Q13535 | 301.364 prot_pool -> prot_Q13535 | extracellular | - | ATR | -
draw_prot_Q13546 | 75.9301 prot_pool -> prot_Q13546 | extracellular | - | RIPK1 | -
draw_prot_Q13554 | 72.6772 prot_pool -> prot_Q13554 | extracellular | - | CAMK2B | -
draw_prot_Q13555 | 62.6086 prot_pool -> prot_Q13555 | extracellular | - | CAMK2G | -
draw_prot_Q13557 | 56.3688 prot_pool -> prot_Q13557 | extracellular | - | CAMK2D | -
draw_prot_Q13564 | 60.2457 prot_pool -> prot_Q13564 | extracellular | - | NAE1 | -
draw_prot_Q13572 | 45.6207 prot_pool -> prot_Q13572 | extracellular | - | ITPK1 | -
draw_prot_Q13574 | 124.128 prot_pool -> prot_Q13574 | extracellular | - | DGKZ | -
draw_prot_Q13613 | 74.6771 prot_pool -> prot_Q13613 | extracellular | - | MTMR1 | -
draw_prot_Q13614 | 73.3805 prot_pool -> prot_Q13614 | extracellular | - | MTMR2 | -
draw_prot_Q13615 | 133.618 prot_pool -> prot_Q13615 | extracellular | - | MTMR3 | -
draw_prot_Q13627 | 85.5831 prot_pool -> prot_Q13627 | extracellular | - | DYRK1A | -
draw_prot_Q13630 | 35.8922 prot_pool -> prot_Q13630 | extracellular | - | GFUS | -
draw_prot_Q13705 | 57.7234 prot_pool -> prot_Q13705 | extracellular | - | ACVR2B | -
draw_prot_Q13724 | 91.917 prot_pool -> prot_Q13724 | extracellular | - | MOGS | -
draw_prot_Q13733 | 114.165 prot_pool -> prot_Q13733 | extracellular | - | ATP1A4 | -
draw_prot_Q13825 | 35.6084 prot_pool -> prot_Q13825 | extracellular | - | AUH | -
draw_prot_Q13873 | 115.2 prot_pool -> prot_Q13873 | extracellular | - | BMPR2 | -
draw_prot_Q13882 | 51.8338 prot_pool -> prot_Q13882 | extracellular | - | PTK6 | -
draw_prot_Q13907 | 26.3188 prot_pool -> prot_Q13907 | extracellular | - | IDI1 | -
draw_prot_Q13946 | 55.5046 prot_pool -> prot_Q13946 | extracellular | - | PDE7A | -
draw_prot_Q13956 | 9.07431 prot_pool -> prot_Q13956 | extracellular | - | PDE6H | -
draw_prot_Q13976 | 76.3636 prot_pool -> prot_Q13976 | extracellular | - | PRKG1 | -
draw_prot_Q14004 | 164.922 prot_pool -> prot_Q14004 | extracellular | - | CDK13 | -
draw_prot_Q14012 | 41.3367 prot_pool -> prot_Q14012 | extracellular | - | CAMK1 | -
draw_prot_Q14032 | 46.2987 prot_pool -> prot_Q14032 | extracellular | - | BAAT | -
draw_prot_Q14117 | 56.6293 prot_pool -> prot_Q14117 | extracellular | - | DPYS | -
draw_prot_Q14123 | 80.7596 prot_pool -> prot_Q14123 | extracellular | - | PDE1C | -
draw_prot_Q14164 | 80.4616 prot_pool -> prot_Q14164 | extracellular | - | IKBKE | -
draw_prot_Q14181 | 65.9472 prot_pool -> prot_Q14181 | extracellular | - | POLA2 | -
draw_prot_Q14195 | 61.9627 prot_pool -> prot_Q14195 | extracellular | - | DPYSL3 | -
draw_prot_Q14289 | 115.874 prot_pool -> prot_Q14289 | extracellular | - | PTK2B | -
draw_prot_Q14296 | 61.1043 prot_pool -> prot_Q14296 | extracellular | - | FASTK | -
draw_prot_Q14353 | 26.3179 prot_pool -> prot_Q14353 | extracellular | - | GAMT | -
draw_prot_Q14376 | 38.2813 prot_pool -> prot_Q14376 | extracellular | - | GALE | -
draw_prot_Q14390 | 23.6612 prot_pool -> prot_Q14390 | extracellular | - | GGTLC2 | -
draw_prot_Q14409 | 60.5973 prot_pool -> prot_Q14409 | extracellular | - | GK3 | -
draw_prot_Q14410 | 60.5932 prot_pool -> prot_Q14410 | extracellular | - | GK2 | -
draw_prot_Q14432 | 124.979 prot_pool -> prot_Q14432 | extracellular | - | PDE3A | -
draw_prot_Q14435 | 72.6095 prot_pool -> prot_Q14435 | extracellular | - | GALNT3 | -
draw_prot_Q14442 | 21.0805 prot_pool -> prot_Q14442 | extracellular | - | PIGH | -
draw_prot_Q14534 | 63.9225 prot_pool -> prot_Q14534 | extracellular | - | SQLE | -
draw_prot_Q14642 | 47.819 prot_pool -> prot_Q14642 | extracellular | - | INPP5A | -
draw_prot_Q14680 | 74.6413 prot_pool -> prot_Q14680 | extracellular | - | MELK | -
draw_prot_Q14693 | 98.6634 prot_pool -> prot_Q14693 | extracellular | - | LPIN1 | -
draw_prot_Q14697 | 106.873 prot_pool -> prot_Q14697 | extracellular | - | GANAB | -
draw_prot_Q14739 | 70.7025 prot_pool -> prot_Q14739 | extracellular | - | LBR | -
draw_prot_Q14749 | 32.742 prot_pool -> prot_Q14749 | extracellular | - | GNMT | -
draw_prot_Q14914 | 35.8694 prot_pool -> prot_Q14914 | extracellular | - | PTGR1 | -
draw_prot_Q15005 | 25.0026 prot_pool -> prot_Q15005 | extracellular | - | SPCS2 | -
draw_prot_Q15031 | 101.975 prot_pool -> prot_Q15031 | extracellular | - | LARS2 | -
draw_prot_Q15034 | 117.187 prot_pool -> prot_Q15034 | extracellular | - | HERC3 | -
draw_prot_Q15046 | 68.0473 prot_pool -> prot_Q15046 | extracellular | - | KARS1 | -
draw_prot_Q15047 | 143.156 prot_pool -> prot_Q15047 | extracellular | - | SETDB1 | -
draw_prot_Q15054 | 51.3997 prot_pool -> prot_Q15054 | extracellular | - | POLD3 | -
draw_prot_Q15067 | 74.4228 prot_pool -> prot_Q15067 | extracellular | - | ACOX1 | -
draw_prot_Q15102 | 25.7341 prot_pool -> prot_Q15102 | extracellular | - | PAFAH1B3 | -
draw_prot_Q15111 | 122.727 prot_pool -> prot_Q15111 | extracellular | - | PLCL1 | -
draw_prot_Q15118 | 49.2439 prot_pool -> prot_Q15118 | extracellular | - | PDK1 | -
draw_prot_Q15119 | 46.1535 prot_pool -> prot_Q15119 | extracellular | - | PDK2 | -
draw_prot_Q15120 | 46.9384 prot_pool -> prot_Q15120 | extracellular | - | PDK3 | -
draw_prot_Q15124 | 62.2248 prot_pool -> prot_Q15124 | extracellular | - | PGM5 | -
draw_prot_Q15125 | 26.3525 prot_pool -> prot_Q15125 | extracellular | - | EBP | -
draw_prot_Q15126 | 21.9947 prot_pool -> prot_Q15126 | extracellular | - | PMVK | -
draw_prot_Q15131 | 41.0377 prot_pool -> prot_Q15131 | extracellular | - | CDK10 | -
draw_prot_Q15139 | 101.703 prot_pool -> prot_Q15139 | extracellular | - | PRKD1 | -
draw_prot_Q15147 | 134.462 prot_pool -> prot_Q15147 | extracellular | - | PLCB4 | -
draw_prot_Q15165 | 39.3965 prot_pool -> prot_Q15165 | extracellular | - | PON2 | -
draw_prot_Q15166 | 39.607 prot_pool -> prot_Q15166 | extracellular | - | PON3 | -
draw_prot_Q15181 | 32.6597 prot_pool -> prot_Q15181 | extracellular | - | PPA1 | -
draw_prot_Q15185 | 18.6972 prot_pool -> prot_Q15185 | extracellular | - | PTGES3 | -
draw_prot_Q15208 | 54.1896 prot_pool -> prot_Q15208 | extracellular | - | STK38 | -
draw_prot_Q15256 | 73.8337 prot_pool -> prot_Q15256 | extracellular | - | PTPRR | -
draw_prot_Q15262 | 162.101 prot_pool -> prot_Q15262 | extracellular | - | PTPRK | -
draw_prot_Q15274 | 30.8454 prot_pool -> prot_Q15274 | extracellular | - | QPRT | -
draw_prot_Q15303 | 146.807 prot_pool -> prot_Q15303 | extracellular | - | ERBB4 | -
draw_prot_Q15349 | 83.238 prot_pool -> prot_Q15349 | extracellular | - | RPS6KA2 | -
draw_prot_Q15375 | 112.095 prot_pool -> prot_Q15375 | extracellular | - | EPHA7 | -
draw_prot_Q15392 | 60.1006 prot_pool -> prot_Q15392 | extracellular | - | DHCR24 | -
draw_prot_Q15418 | 82.7222 prot_pool -> prot_Q15418 | extracellular | - | RPS6KA1 | -
draw_prot_Q15493 | 33.2524 prot_pool -> prot_Q15493 | extracellular | - | RGN | -
draw_prot_Q15569 | 67.6842 prot_pool -> prot_Q15569 | extracellular | - | TESK1 | -
draw_prot_Q15678 | 135.26 prot_pool -> prot_Q15678 | extracellular | - | PTPN14 | -
draw_prot_Q15735 | 107.197 prot_pool -> prot_Q15735 | extracellular | - | INPP5J | -
draw_prot_Q15738 | 41.8998 prot_pool -> prot_Q15738 | extracellular | - | NSDHL | -
draw_prot_Q15746 | 210.713 prot_pool -> prot_Q15746 | extracellular | - | MYLK | -
draw_prot_Q15759 | 41.357 prot_pool -> prot_Q15759 | extracellular | - | MAPK11 | -
draw_prot_Q15772 | 354.287 prot_pool -> prot_Q15772 | extracellular | - | SPEG | -
draw_prot_Q15800 | 35.2152 prot_pool -> prot_Q15800 | extracellular | - | MSMO1 | -
draw_prot_Q15831 | 48.6354 prot_pool -> prot_Q15831 | extracellular | - | STK11 | -
draw_prot_Q15910 | 85.3624 prot_pool -> prot_Q15910 | extracellular | - | EZH2 | -
draw_prot_Q16134 | 68.4947 prot_pool -> prot_Q16134 | extracellular | - | ETFDH | -
draw_prot_Q16222 | 58.7683 prot_pool -> prot_Q16222 | extracellular | - | UAP1 | -
draw_prot_Q16288 | 94.4273 prot_pool -> prot_Q16288 | extracellular | - | NTRK3 | -
draw_prot_Q16394 | 86.254 prot_pool -> prot_Q16394 | extracellular | - | EXT1 | -
draw_prot_Q16512 | 103.931 prot_pool -> prot_Q16512 | extracellular | - | PKN1 | -
draw_prot_Q16513 | 112.034 prot_pool -> prot_Q16513 | extracellular | - | PKN2 | -
draw_prot_Q16518 | 60.9466 prot_pool -> prot_Q16518 | extracellular | - | RPE65 | -
draw_prot_Q16539 | 41.293 prot_pool -> prot_Q16539 | extracellular | - | MAPK14 | -
draw_prot_Q16555 | 62.2931 prot_pool -> prot_Q16555 | extracellular | - | DPYSL2 | -
draw_prot_Q16566 | 51.925 prot_pool -> prot_Q16566 | extracellular | - | CAMK4 | -
draw_prot_Q16584 | 92.6877 prot_pool -> prot_Q16584 | extracellular | - | MAP3K11 | -
draw_prot_Q16595 | 23.1349 prot_pool -> prot_Q16595 | extracellular | - | FXN | -
draw_prot_Q16620 | 91.998 prot_pool -> prot_Q16620 | extracellular | - | NTRK2 | -
draw_prot_Q16635 | 33.4587 prot_pool -> prot_Q16635 | extracellular | - | TAFAZZIN | -
draw_prot_Q16644 | 42.9866 prot_pool -> prot_Q16644 | extracellular | - | MAPKAPK3 | -
draw_prot_Q16654 | 46.4689 prot_pool -> prot_Q16654 | extracellular | - | PDK4 | -
draw_prot_Q16659 | 82.68 prot_pool -> prot_Q16659 | extracellular | - | MAPK6 | -
draw_prot_Q16667 | 23.8049 prot_pool -> prot_Q16667 | extracellular | - | CDKN3 | -
draw_prot_Q16671 | 62.7496 prot_pool -> prot_Q16671 | extracellular | - | AMHR2 | -
draw_prot_Q16678 | 60.8455 prot_pool -> prot_Q16678 | extracellular | - | CYP1B1 | -
draw_prot_Q16690 | 42.047 prot_pool -> prot_Q16690 | extracellular | - | DUSP5 | -
draw_prot_Q16696 | 56.6869 prot_pool -> prot_Q16696 | extracellular | - | CYP2A13 | -
draw_prot_Q16698 | 36.0673 prot_pool -> prot_Q16698 | extracellular | - | DECR1 | -
draw_prot_Q16706 | 131.139 prot_pool -> prot_Q16706 | extracellular | - | MAN2A1 | -
draw_prot_Q16718 | 13.4585 prot_pool -> prot_Q16718 | extracellular | - | NDUFA5 | -
draw_prot_Q16719 | 52.351 prot_pool -> prot_Q16719 | extracellular | - | KYNU | -
draw_prot_Q16720 | 134.196 prot_pool -> prot_Q16720 | extracellular | - | ATP2B3 | -
draw_prot_Q16739 | 44.8533 prot_pool -> prot_Q16739 | extracellular | - | UGCG | -
draw_prot_Q16760 | 134.525 prot_pool -> prot_Q16760 | extracellular | - | DGKD | -
draw_prot_Q16762 | 33.4286 prot_pool -> prot_Q16762 | extracellular | - | TST | -
draw_prot_Q16772 | 25.3014 prot_pool -> prot_Q16772 | extracellular | - | GSTA3 | -
draw_prot_Q16773 | 47.8746 prot_pool -> prot_Q16773 | extracellular | - | KYAT1 | -
draw_prot_Q16774 | 21.7254 prot_pool -> prot_Q16774 | extracellular | - | GUK1 | -
draw_prot_Q16775 | 33.8055 prot_pool -> prot_Q16775 | extracellular | - | HAGH | -
draw_prot_Q16790 | 49.6976 prot_pool -> prot_Q16790 | extracellular | - | CA9 | -
draw_prot_Q16795 | 42.5092 prot_pool -> prot_Q16795 | extracellular | - | NDUFA9 | -
draw_prot_Q16798 | 67.0678 prot_pool -> prot_Q16798 | extracellular | - | ME3 | -
draw_prot_Q16816 | 45.0233 prot_pool -> prot_Q16816 | extracellular | - | PHKG1 | -
draw_prot_Q16821 | 125.765 prot_pool -> prot_Q16821 | extracellular | - | PPP1R3A | -
draw_prot_Q16822 | 70.7295 prot_pool -> prot_Q16822 | extracellular | - | PCK2 | -
draw_prot_Q16825 | 133.28 prot_pool -> prot_Q16825 | extracellular | - | PTPN21 | -
draw_prot_Q16827 | 138.342 prot_pool -> prot_Q16827 | extracellular | - | PTPRO | -
draw_prot_Q16828 | 42.3194 prot_pool -> prot_Q16828 | extracellular | - | DUSP6 | -
draw_prot_Q16829 | 44.9562 prot_pool -> prot_Q16829 | extracellular | - | DUSP7 | -
draw_prot_Q16831 | 33.934 prot_pool -> prot_Q16831 | extracellular | - | UPP1 | -
draw_prot_Q16832 | 96.7355 prot_pool -> prot_Q16832 | extracellular | - | DDR2 | -
draw_prot_Q16836 | 34.2931 prot_pool -> prot_Q16836 | extracellular | - | HADH | -
draw_prot_Q16842 | 40.1724 prot_pool -> prot_Q16842 | extracellular | - | ST3GAL2 | -
draw_prot_Q16849 | 105.847 prot_pool -> prot_Q16849 | extracellular | - | PTPRN | -
draw_prot_Q16850 | 56.8052 prot_pool -> prot_Q16850 | extracellular | - | CYP51A1 | -
draw_prot_Q16851 | 56.9396 prot_pool -> prot_Q16851 | extracellular | - | UGP2 | -
draw_prot_Q16853 | 84.6212 prot_pool -> prot_Q16853 | extracellular | - | AOC3 | -
draw_prot_Q16854 | 32.0555 prot_pool -> prot_Q16854 | extracellular | - | DGUOK | -
draw_prot_Q16873 | 16.5666 prot_pool -> prot_Q16873 | extracellular | - | LTC4S | -
draw_prot_Q16875 | 59.6086 prot_pool -> prot_Q16875 | extracellular | - | PFKFB3 | -
draw_prot_Q16877 | 54.0393 prot_pool -> prot_Q16877 | extracellular | - | PFKFB4 | -
draw_prot_Q16878 | 22.9716 prot_pool -> prot_Q16878 | extracellular | - | CDO1 | -
draw_prot_Q16880 | 61.4371 prot_pool -> prot_Q16880 | extracellular | - | UGT8 | -
draw_prot_Q16881 | 70.9052 prot_pool -> prot_Q16881 | extracellular | - | TXNRD1 | -
draw_prot_Q17RR3 | 52.2532 prot_pool -> prot_Q17RR3 | extracellular | - | PNLIPRP3 | -
draw_prot_Q2M2I8 | 103.884 prot_pool -> prot_Q2M2I8 | extracellular | - | AAK1 | -
draw_prot_Q2M3T9 | 54.2488 prot_pool -> prot_Q2M3T9 | extracellular | - | HYAL4 | -
draw_prot_Q2QD12 | 25.0226 prot_pool -> prot_Q2QD12 | extracellular | - | RPEL1 | -
draw_prot_Q2TAA5 | 55.6504 prot_pool -> prot_Q2TAA5 | extracellular | - | ALG11 | -
draw_prot_Q2TB90 | 102.544 prot_pool -> prot_Q2TB90 | extracellular | - | HKDC1 | -
draw_prot_Q32M88 | 80.6543 prot_pool -> prot_Q32M88 | extracellular | - | PGGHG | -
draw_prot_Q32MK0 | 88.3922 prot_pool -> prot_Q32MK0 | extracellular | - | MYLK3 | -
draw_prot_Q32NB8 | 62.7298 prot_pool -> prot_Q32NB8 | extracellular | - | PGS1 | -
draw_prot_Q38SD2 | 225.391 prot_pool -> prot_Q38SD2 | extracellular | - | LRRK1 | -
draw_prot_Q3I5F7 | 22.9904 prot_pool -> prot_Q3I5F7 | extracellular | - | ACOT6 | -
draw_prot_Q3KQV9 | 57.0298 prot_pool -> prot_Q3KQV9 | extracellular | - | UAP1L1 | -
draw_prot_Q3LIE5 | 39.5289 prot_pool -> prot_Q3LIE5 | extracellular | - | ADPRM | -
draw_prot_Q3LXA3 | 58.9469 prot_pool -> prot_Q3LXA3 | extracellular | - | TKFC | -
draw_prot_Q3MJ16 | 97.5687 prot_pool -> prot_Q3MJ16 | extracellular | - | PLA2G4E | -
draw_prot_Q3SY69 | 101.745 prot_pool -> prot_Q3SY69 | extracellular | - | ALDH1L2 | -
draw_prot_Q3SY77 | 59.546 prot_pool -> prot_Q3SY77 | extracellular | - | UGT3A2 | -
draw_prot_Q3SYC2 | 38.1953 prot_pool -> prot_Q3SYC2 | extracellular | - | MOGAT2 | -
draw_prot_Q3V5L5 | 89.5346 prot_pool -> prot_Q3V5L5 | extracellular | - | MGAT5B | -
draw_prot_Q495W5 | 55.8158 prot_pool -> prot_Q495W5 | extracellular | - | POFUT4 | -
draw_prot_Q49A17 | 69.7871 prot_pool -> prot_Q49A17 | extracellular | - | GALNTL6 | -
draw_prot_Q4FZB7 | 99.186 prot_pool -> prot_Q4FZB7 | extracellular | - | KMT5B | -
draw_prot_Q4G0N4 | 49.4325 prot_pool -> prot_Q4G0N4 | extracellular | - | NADK2 | -
draw_prot_Q4G0W2 | 18.324 prot_pool -> prot_Q4G0W2 | extracellular | - | DUSP28 | -
draw_prot_Q4G176 | 64.1295 prot_pool -> prot_Q4G176 | extracellular | - | ACSF3 | -
draw_prot_Q4KWH8 | 189.221 prot_pool -> prot_Q4KWH8 | extracellular | - | PLCH1 | -
draw_prot_Q4L235 | 122.596 prot_pool -> prot_Q4L235 | extracellular | - | AASDH | -
draw_prot_Q4LE39 | 147.808 prot_pool -> prot_Q4LE39 | extracellular | - | ARID4B | -
draw_prot_Q52WX2 | 46.2513 prot_pool -> prot_Q52WX2 | extracellular | - | SBK1 | -
draw_prot_Q53EU6 | 48.7047 prot_pool -> prot_Q53EU6 | extracellular | - | GPAT3 | -
draw_prot_Q53FZ2 | 66.152 prot_pool -> prot_Q53FZ2 | extracellular | - | ACSM3 | -
draw_prot_Q53GQ0 | 34.3238 prot_pool -> prot_Q53GQ0 | extracellular | - | HSD17B12 | -
draw_prot_Q53H12 | 47.1366 prot_pool -> prot_Q53H12 | extracellular | - | AGK | -
draw_prot_Q53H47 | 78.0331 prot_pool -> prot_Q53H47 | extracellular | - | SETMAR | -
draw_prot_Q53H54 | 50.2352 prot_pool -> prot_Q53H54 | extracellular | - | TYW2 | -
draw_prot_Q53H96 | 28.6631 prot_pool -> prot_Q53H96 | extracellular | - | PYCR3 | -
draw_prot_Q53TN4 | 31.641 prot_pool -> prot_Q53TN4 | extracellular | - | CYBRD1 | -
draw_prot_Q56NI9 | 68.3062 prot_pool -> prot_Q56NI9 | extracellular | - | ESCO2 | -
draw_prot_Q58HT5 | 37.7586 prot_pool -> prot_Q58HT5 | extracellular | - | AWAT1 | -
draw_prot_Q59H18 | 92.8498 prot_pool -> prot_Q59H18 | extracellular | - | TNNI3K | -
draw_prot_Q5BKT4 | 55.6054 prot_pool -> prot_Q5BKT4 | extracellular | - | ALG10 | -
draw_prot_Q5EBM0 | 49.4477 prot_pool -> prot_Q5EBM0 | extracellular | - | CMPK2 | -
draw_prot_Q5FVE4 | 74.3535 prot_pool -> prot_Q5FVE4 | extracellular | - | ACSBG2 | -
draw_prot_Q5FWF5 | 94.9817 prot_pool -> prot_Q5FWF5 | extracellular | - | ESCO1 | -
draw_prot_Q5H8A4 | 108.172 prot_pool -> prot_Q5H8A4 | extracellular | - | PIGG | -
draw_prot_Q5HYJ1 | 42.0089 prot_pool -> prot_Q5HYJ1 | extracellular | - | TECRL | -
draw_prot_Q5HYK3 | 37.1401 prot_pool -> prot_Q5HYK3 | extracellular | - | COQ5 | -
draw_prot_Q5I0G3 | 58.6498 prot_pool -> prot_Q5I0G3 | extracellular | - | MDH1B | -
draw_prot_Q5I7T1 | 55.4472 prot_pool -> prot_Q5I7T1 | extracellular | - | ALG10B | -
draw_prot_Q5JPH6 | 58.6882 prot_pool -> prot_Q5JPH6 | extracellular | - | EARS2 | -
draw_prot_Q5JRA6 | 213.7 prot_pool -> prot_Q5JRA6 | extracellular | - | MIA3 | -
draw_prot_Q5JTZ9 | 107.34 prot_pool -> prot_Q5JTZ9 | extracellular | - | AARS2 | -
draw_prot_Q5JZY3 | 109.715 prot_pool -> prot_Q5JZY3 | extracellular | - | EPHA10 | -
draw_prot_Q5K4L6 | 78.6437 prot_pool -> prot_Q5K4L6 | extracellular | - | SLC27A3 | -
draw_prot_Q5KSL6 | 141.828 prot_pool -> prot_Q5KSL6 | extracellular | - | DGKK | -
draw_prot_Q5MAI5 | 43.3837 prot_pool -> prot_Q5MAI5 | extracellular | - | CDKL4 | -
draw_prot_Q5MY95 | 53.9031 prot_pool -> prot_Q5MY95 | extracellular | - | ENTPD8 | -
draw_prot_Q5QJU3 | 31.3089 prot_pool -> prot_Q5QJU3 | extracellular | - | ACER2 | -
draw_prot_Q5R387 | 16.8442 prot_pool -> prot_Q5R387 | extracellular | - | PLA2G2C | -
draw_prot_Q5S007 | 286.1 prot_pool -> prot_Q5S007 | extracellular | - | LRRK2 | -
draw_prot_Q5SGD2 | 41.0526 prot_pool -> prot_Q5SGD2 | extracellular | - | PPM1L | -
draw_prot_Q5SRE5 | 196.042 prot_pool -> prot_Q5SRE5 | extracellular | - | NUP188 | -
draw_prot_Q5ST30 | 118.489 prot_pool -> prot_Q5ST30 | extracellular | - | VARS2 | -
draw_prot_Q5SY16 | 79.3222 prot_pool -> prot_Q5SY16 | extracellular | - | NOL9 | -
draw_prot_Q5SZD4 | 32.7033 prot_pool -> prot_Q5SZD4 | extracellular | - | GLYATL3 | -
draw_prot_Q5T160 | 65.5047 prot_pool -> prot_Q5T160 | extracellular | - | RARS2 | -
draw_prot_Q5T2R2 | 46.2608 prot_pool -> prot_Q5T2R2 | extracellular | - | PDSS1 | -
draw_prot_Q5T4B2 | 67.5914 prot_pool -> prot_Q5T4B2 | extracellular | - | CERCAM | -
draw_prot_Q5T9C9 | 44.5718 prot_pool -> prot_Q5T9C9 | extracellular | - | PIP5KL1 | -
draw_prot_Q5TC12 | 36.4361 prot_pool -> prot_Q5TC12 | extracellular | - | ATPAF1 | -
draw_prot_Q5TCH4 | 59.2455 prot_pool -> prot_Q5TCH4 | extracellular | - | CYP4A22 | -
draw_prot_Q5TCS8 | 221.41 prot_pool -> prot_Q5TCS8 | extracellular | - | AK9 | -
draw_prot_Q5TCX8 | 113.926 prot_pool -> prot_Q5TCX8 | extracellular | - | MAP3K21 | -
draw_prot_Q5TDP6 | 57.2775 prot_pool -> prot_Q5TDP6 | extracellular | - | LGSN | -
draw_prot_Q5VT25 | 197.305 prot_pool -> prot_Q5VT25 | extracellular | - | CDC42BPA | -
draw_prot_Q5VTY9 | 57.3125 prot_pool -> prot_Q5VTY9 | extracellular | - | HHAT | -
draw_prot_Q5VU65 | 210.603 prot_pool -> prot_Q5VU65 | extracellular | - | NUP210L | -
draw_prot_Q5VV43 | 117.762 prot_pool -> prot_Q5VV43 | extracellular | - | KIAA0319 | -
draw_prot_Q5VWC8 | 27.5196 prot_pool -> prot_Q5VWC8 | extracellular | - | HACD4 | -
draw_prot_Q5VZP5 | 130.175 prot_pool -> prot_Q5VZP5 | extracellular | - | STYXL2 | -
draw_prot_Q5VZY2 | 30.3944 prot_pool -> prot_Q5VZY2 | extracellular | - | PLPP4 | -
draw_prot_Q5W0Z9 | 42.277 prot_pool -> prot_Q5W0Z9 | extracellular | - | ZDHHC20 | -
draw_prot_Q5XG87 | 82.36 prot_pool -> prot_Q5XG87 | extracellular | - | TENT4A | -
draw_prot_Q5XPI4 | 148.514 prot_pool -> prot_Q5XPI4 | extracellular | - | RNF123 | -
draw_prot_Q63HM1 | 33.9913 prot_pool -> prot_Q63HM1 | extracellular | - | AFMID | -
draw_prot_Q643R3 | 57.2188 prot_pool -> prot_Q643R3 | extracellular | - | LPCAT4 | -
draw_prot_Q674R7 | 101.018 prot_pool -> prot_Q674R7 | extracellular | - | ATG9B | -
draw_prot_Q67FW5 | 40.7128 prot_pool -> prot_Q67FW5 | extracellular | - | QTGAL | -
draw_prot_Q68CK6 | 64.2708 prot_pool -> prot_Q68CK6 | extracellular | - | ACSM2B | -
draw_prot_Q68CP4 | 73.2928 prot_pool -> prot_Q68CP4 | extracellular | - | HGSNAT | -
draw_prot_Q68CQ7 | 41.9349 prot_pool -> prot_Q68CQ7 | extracellular | - | GLT8D1 | -
draw_prot_Q68DD2 | 95.0816 prot_pool -> prot_Q68DD2 | extracellular | - | PLA2G4F | -
draw_prot_Q68DX3 | 144.281 prot_pool -> prot_Q68DX3 | extracellular | - | FRMPD2 | -
draw_prot_Q68J44 | 25.3353 prot_pool -> prot_Q68J44 | extracellular | - | DUSP29 | -
draw_prot_Q695T7 | 71.1091 prot_pool -> prot_Q695T7 | extracellular | - | SLC6A19 | -
draw_prot_Q6B8I1 | 20.6575 prot_pool -> prot_Q6B8I1 | extracellular | - | DUSP13B | -
draw_prot_Q6BCY4 | 31.458 prot_pool -> prot_Q6BCY4 | extracellular | - | CYB5R2 | -
draw_prot_Q6DT37 | 172.458 prot_pool -> prot_Q6DT37 | extracellular | - | CDC42BPG | -
draw_prot_Q6E213 | 38.0931 prot_pool -> prot_Q6E213 | extracellular | - | AWAT2 | -
draw_prot_Q6GMR7 | 58.303 prot_pool -> prot_Q6GMR7 | extracellular | - | FAAH2 | -
draw_prot_Q6GMV1 | 21.1323 prot_pool -> prot_Q6GMV1 | extracellular | - | ENSG00000189366 | -
draw_prot_Q6IA69 | 79.2842 prot_pool -> prot_Q6IA69 | extracellular | - | NADSYN1 | -
draw_prot_Q6IB77 | 33.9238 prot_pool -> prot_Q6IB77 | extracellular | - | GLYAT | -
draw_prot_Q6IPT4 | 35.8916 prot_pool -> prot_Q6IPT4 | extracellular | - | CYB5R5 | -
draw_prot_Q6IS24 | 67.7504 prot_pool -> prot_Q6IS24 | extracellular | - | GALNT17 | -
draw_prot_Q6J9G0 | 47.5764 prot_pool -> prot_Q6J9G0 | extracellular | - | STYK1 | -
draw_prot_Q6JQN1 | 118.833 prot_pool -> prot_Q6JQN1 | extracellular | - | ACAD10 | -
draw_prot_Q6L9W6 | 114.974 prot_pool -> prot_Q6L9W6 | extracellular | - | B4GALNT3 | -
draw_prot_Q6NT32 | 63.9258 prot_pool -> prot_Q6NT32 | extracellular | - | CES5A | -
draw_prot_Q6NT55 | 61.9578 prot_pool -> prot_Q6NT55 | extracellular | - | CYP4F22 | -
draw_prot_Q6NUI2 | 87.835 prot_pool -> prot_Q6NUI2 | extracellular | - | GPAT2 | -
draw_prot_Q6NUN0 | 64.7595 prot_pool -> prot_Q6NUN0 | extracellular | - | ACSM5 | -
draw_prot_Q6NUS8 | 59.1502 prot_pool -> prot_Q6NUS8 | extracellular | - | UGT3A1 | -
draw_prot_Q6NVY1 | 43.4818 prot_pool -> prot_Q6NVY1 | extracellular | - | HIBCH | -
draw_prot_Q6P0Q8 | 196.435 prot_pool -> prot_Q6P0Q8 | extracellular | - | MAST2 | -
draw_prot_Q6P1A2 | 56.0343 prot_pool -> prot_Q6P1A2 | extracellular | - | LPCAT3 | -
draw_prot_Q6P1J6 | 163.079 prot_pool -> prot_Q6P1J6 | extracellular | - | PLB1 | -
draw_prot_Q6P1M0 | 72.0636 prot_pool -> prot_Q6P1M0 | extracellular | - | SLC27A4 | -
draw_prot_Q6P2M8 | 38.4996 prot_pool -> prot_Q6P2M8 | extracellular | - | PNCK | -
draw_prot_Q6P3R8 | 81.4447 prot_pool -> prot_Q6P3R8 | extracellular | - | NEK5 | -
draw_prot_Q6P4F1 | 56.0938 prot_pool -> prot_Q6P4F1 | extracellular | - | POFUT3 | -
draw_prot_Q6P531 | 50.5092 prot_pool -> prot_Q6P531 | extracellular | - | GGT6 | -
draw_prot_Q6P5Z2 | 99.42 prot_pool -> prot_Q6P5Z2 | extracellular | - | PKN3 | -
draw_prot_Q6P9A2 | 69.56 prot_pool -> prot_Q6P9A2 | extracellular | - | GALNT18 | -
draw_prot_Q6P9G0 | 26.6888 prot_pool -> prot_Q6P9G0 | extracellular | - | CYB5D1 | -
draw_prot_Q6PCB7 | 71.1076 prot_pool -> prot_Q6PCB7 | extracellular | - | SLC27A1 | -
draw_prot_Q6PCE3 | 70.4408 prot_pool -> prot_Q6PCE3 | extracellular | - | PGM2L1 | -
draw_prot_Q6PFW1 | 159.52 prot_pool -> prot_Q6PFW1 | extracellular | - | PPIP5K1 | -
draw_prot_Q6PHR2 | 53.4442 prot_pool -> prot_Q6PHR2 | extracellular | - | ULK3 | -
draw_prot_Q6PI48 | 73.5621 prot_pool -> prot_Q6PI48 | extracellular | - | DARS2 | -
draw_prot_Q6PIF2 | 24.6893 prot_pool -> prot_Q6PIF2 | extracellular | - | SYCE2 | -
draw_prot_Q6PII5 | 31.5571 prot_pool -> prot_Q6PII5 | extracellular | - | HAGHL | -
draw_prot_Q6PKH6 | 24.5854 prot_pool -> prot_Q6PKH6 | extracellular | - | DHRS4L2 | -
draw_prot_Q6Q788 | 41.2123 prot_pool -> prot_Q6Q788 | extracellular | - | APOA5 | -
draw_prot_Q6QHC5 | 37.197 prot_pool -> prot_Q6QHC5 | extracellular | - | DEGS2 | -
draw_prot_Q6QHF9 | 70.2891 prot_pool -> prot_Q6QHF9 | extracellular | - | PAOX | -
draw_prot_Q6SA08 | 37.454 prot_pool -> prot_Q6SA08 | extracellular | - | TSSK4 | -
draw_prot_Q6T4P5 | 76.0368 prot_pool -> prot_Q6T4P5 | extracellular | - | PLPPR3 | -
draw_prot_Q6UB35 | 105.789 prot_pool -> prot_Q6UB35 | extracellular | - | MTHFD1L | -
draw_prot_Q6UVY6 | 69.6518 prot_pool -> prot_Q6UVY6 | extracellular | - | MOXD1 | -
draw_prot_Q6UWM9 | 60.2538 prot_pool -> prot_Q6UWM9 | extracellular | - | UGT2A3 | -
draw_prot_Q6UWP7 | 48.9197 prot_pool -> prot_Q6UWP7 | extracellular | - | LCLAT1 | -
draw_prot_Q6UWQ5 | 16.6539 prot_pool -> prot_Q6UWQ5 | extracellular | - | LYZL1 | -
draw_prot_Q6UWU2 | 74.1574 prot_pool -> prot_Q6UWU2 | extracellular | - | GLB1L | -
draw_prot_Q6UWV6 | 51.4933 prot_pool -> prot_Q6UWV6 | extracellular | - | ENPP7 | -
draw_prot_Q6UWW8 | 62.2816 prot_pool -> prot_Q6UWW8 | extracellular | - | CES3 | -
draw_prot_Q6UX72 | 43.7511 prot_pool -> prot_Q6UX72 | extracellular | - | B3GNT9 | -
draw_prot_Q6UX98 | 30.1756 prot_pool -> prot_Q6UX98 | extracellular | - | ZDHHC24 | -
draw_prot_Q6VVX0 | 57.3587 prot_pool -> prot_Q6VVX0 | extracellular | - | CYP2R1 | -
draw_prot_Q6XPS3 | 61.1112 prot_pool -> prot_Q6XPS3 | extracellular | - | TPTE2 | -
draw_prot_Q6XQN6 | 57.578 prot_pool -> prot_Q6XQN6 | extracellular | - | NAPRT | -
draw_prot_Q6XUX3 | 105.205 prot_pool -> prot_Q6XUX3 | extracellular | - | DSTYK | -
draw_prot_Q6Y1H2 | 28.3681 prot_pool -> prot_Q6Y1H2 | extracellular | - | HACD2 | -
draw_prot_Q6Y288 | 56.5633 prot_pool -> prot_Q6Y288 | extracellular | - | B3GLCT | -
draw_prot_Q6YP21 | 51.3998 prot_pool -> prot_Q6YP21 | extracellular | - | KYAT3 | -
draw_prot_Q6ZMB0 | 42.7479 prot_pool -> prot_Q6ZMB0 | extracellular | - | B3GNT6 | -
draw_prot_Q6ZMG9 | 44.8894 prot_pool -> prot_Q6ZMG9 | extracellular | - | CERS6 | -
draw_prot_Q6ZMQ8 | 144.569 prot_pool -> prot_Q6ZMQ8 | extracellular | - | LMTK1 | -
draw_prot_Q6ZMR3 | 36.5069 prot_pool -> prot_Q6ZMR3 | extracellular | - | LDHAL6A | -
draw_prot_Q6ZN16 | 147.436 prot_pool -> prot_Q6ZN16 | extracellular | - | MAP3K15 | -
draw_prot_Q6ZNC8 | 56.5567 prot_pool -> prot_Q6ZNC8 | extracellular | - | MBOAT1 | -
draw_prot_Q6ZNF0 | 50.4792 prot_pool -> prot_Q6ZNF0 | extracellular | - | ACP7 | -
draw_prot_Q6ZNI0 | 49.3183 prot_pool -> prot_Q6ZNI0 | extracellular | - | GCNT7 | -
draw_prot_Q6ZNR0 | 18.1617 prot_pool -> prot_Q6ZNR0 | extracellular | - | TMEM91 | -
draw_prot_Q6ZPD8 | 38.5926 prot_pool -> prot_Q6ZPD8 | extracellular | - | DGAT2L6 | -
draw_prot_Q6ZQW0 | 47.0748 prot_pool -> prot_Q6ZQW0 | extracellular | - | IDO2 | -
draw_prot_Q6ZS86 | 59.1555 prot_pool -> prot_Q6ZS86 | extracellular | - | GK5 | -
draw_prot_Q6ZT21 | 49.4522 prot_pool -> prot_Q6ZT21 | extracellular | - | TMPPE | -
draw_prot_Q6ZV29 | 145.732 prot_pool -> prot_Q6ZV29 | extracellular | - | PNPLA7 | -
draw_prot_Q6ZVD8 | 146.75 prot_pool -> prot_Q6ZVD8 | extracellular | - | PHLPP2 | -
draw_prot_Q6ZWL3 | 60.7236 prot_pool -> prot_Q6ZWL3 | extracellular | - | CYP4V2 | -
draw_prot_Q6ZWT7 | 59.5261 prot_pool -> prot_Q6ZWT7 | extracellular | - | MBOAT2 | -
draw_prot_Q709F0 | 87.2826 prot_pool -> prot_Q709F0 | extracellular | - | ACAD11 | -
draw_prot_Q70JA7 | 100.284 prot_pool -> prot_Q70JA7 | extracellular | - | CHSY3 | -
draw_prot_Q75T13 | 105.382 prot_pool -> prot_Q75T13 | extracellular | - | PGAP1 | -
draw_prot_Q76G19 | 86.1702 prot_pool -> prot_Q76G19 | extracellular | - | PDZD4 | -
draw_prot_Q76I76 | 158.215 prot_pool -> prot_Q76I76 | extracellular | - | SSH2 | -
draw_prot_Q76KP1 | 116.513 prot_pool -> prot_Q76KP1 | extracellular | - | B4GALNT4 | -
draw_prot_Q76MJ5 | 102.479 prot_pool -> prot_Q76MJ5 | extracellular | - | ERN2 | -
draw_prot_Q7KZI7 | 87.9101 prot_pool -> prot_Q7KZI7 | extracellular | - | MARK2 | -
draw_prot_Q7L1S5 | 52.0543 prot_pool -> prot_Q7L1S5 | extracellular | - | CHST9 | -
draw_prot_Q7L1T6 | 59.4731 prot_pool -> prot_Q7L1T6 | extracellular | - | CYB5R4 | -
draw_prot_Q7L266 | 32.0542 prot_pool -> prot_Q7L266 | extracellular | - | ASRGL1 | -
draw_prot_Q7L3T8 | 53.2623 prot_pool -> prot_Q7L3T8 | extracellular | - | PARS2 | -
draw_prot_Q7L5N7 | 60.2073 prot_pool -> prot_Q7L5N7 | extracellular | - | LPCAT2 | -
draw_prot_Q7L7X3 | 116.069 prot_pool -> prot_Q7L7X3 | extracellular | - | TAOK1 | -
draw_prot_Q7LFX5 | 64.9256 prot_pool -> prot_Q7LFX5 | extracellular | - | CHST15 | -
draw_prot_Q7LG56 | 40.736 prot_pool -> prot_Q7LG56 | extracellular | - | RRM2B | -
draw_prot_Q7LGA3 | 41.8808 prot_pool -> prot_Q7LGA3 | extracellular | - | HS2ST1 | -
draw_prot_Q7LGC8 | 54.7056 prot_pool -> prot_Q7LGC8 | extracellular | - | CHST3 | -
draw_prot_Q7RTV2 | 25.7218 prot_pool -> prot_Q7RTV2 | extracellular | - | GSTA5 | -
draw_prot_Q7Z2D5 | 82.9823 prot_pool -> prot_Q7Z2D5 | extracellular | - | PLPPR4 | -
draw_prot_Q7Z2Z2 | 125.429 prot_pool -> prot_Q7Z2Z2 | extracellular | - | EFL1 | -
draw_prot_Q7Z3B4 | 55.4347 prot_pool -> prot_Q7Z3B4 | extracellular | - | NUP54 | -
draw_prot_Q7Z449 | 61.9867 prot_pool -> prot_Q7Z449 | extracellular | - | CYP2U1 | -
draw_prot_Q7Z4J2 | 36.2734 prot_pool -> prot_Q7Z4J2 | extracellular | - | GLT6D1 | -
draw_prot_Q7Z4N8 | 61.1258 prot_pool -> prot_Q7Z4N8 | extracellular | - | P4HA3 | -
draw_prot_Q7Z4T8 | 51.427 prot_pool -> prot_Q7Z4T8 | extracellular | - | GALNTL5 | -
draw_prot_Q7Z4W1 | 25.9128 prot_pool -> prot_Q7Z4W1 | extracellular | - | DCXR | -
draw_prot_Q7Z4Y8 | 11.0368 prot_pool -> prot_Q7Z4Y8 | extracellular | - | ATP5MGL | -
draw_prot_Q7Z5J1 | 34.2882 prot_pool -> prot_Q7Z5J1 | extracellular | - | HSD11B1L | -
draw_prot_Q7Z5Q5 | 100.306 prot_pool -> prot_Q7Z5Q5 | extracellular | - | POLN | -
draw_prot_Q7Z7M8 | 43.3958 prot_pool -> prot_Q7Z7M8 | extracellular | - | B3GNT8 | -
draw_prot_Q7Z7M9 | 106.265 prot_pool -> prot_Q7Z7M9 | extracellular | - | GALNT5 | -
draw_prot_Q86SF2 | 75.3883 prot_pool -> prot_Q86SF2 | extracellular | - | GALNT7 | -
draw_prot_Q86SG6 | 74.8058 prot_pool -> prot_Q86SG6 | extracellular | - | NEK8 | -
draw_prot_Q86SK9 | 37.6101 prot_pool -> prot_Q86SK9 | extracellular | - | SCD5 | -
draw_prot_Q86SQ9 | 38.6572 prot_pool -> prot_Q86SQ9 | extracellular | - | DHDDS | -
draw_prot_Q86SR1 | 68.9913 prot_pool -> prot_Q86SR1 | extracellular | - | GALNT10 | -
draw_prot_Q86TP1 | 50.1993 prot_pool -> prot_Q86TP1 | extracellular | - | PRUNE1 | -
draw_prot_Q86TX2 | 46.277 prot_pool -> prot_Q86TX2 | extracellular | - | ACOT1 | -
draw_prot_Q86U10 | 60.8826 prot_pool -> prot_Q86U10 | extracellular | - | ASPG | -
draw_prot_Q86UE8 | 87.6602 prot_pool -> prot_Q86UE8 | extracellular | - | TLK2 | -
draw_prot_Q86UL3 | 52.0706 prot_pool -> prot_Q86UL3 | extracellular | - | GPAT4 | -
draw_prot_Q86UX6 | 54.9941 prot_pool -> prot_Q86UX6 | extracellular | - | STK32C | -
draw_prot_Q86UY6 | 27.1936 prot_pool -> prot_Q86UY6 | extracellular | - | NAA40 | -
draw_prot_Q86V21 | 75.1434 prot_pool -> prot_Q86V21 | extracellular | - | AACS | -
draw_prot_Q86V86 | 35.8909 prot_pool -> prot_Q86V86 | extracellular | - | PIM3 | -
draw_prot_Q86VD9 | 63.4708 prot_pool -> prot_Q86VD9 | extracellular | - | PIGZ | -
draw_prot_Q86VE3 | 55.8325 prot_pool -> prot_Q86VE3 | extracellular | - | SATL1 | -
draw_prot_Q86VF5 | 38.7297 prot_pool -> prot_Q86VF5 | extracellular | - | MOGAT3 | -
draw_prot_Q86VQ6 | 70.6821 prot_pool -> prot_Q86VQ6 | extracellular | - | TXNRD3 | -
draw_prot_Q86VZ5 | 49.2072 prot_pool -> prot_Q86VZ5 | extracellular | - | SGMS1 | -
draw_prot_Q86W10 | 59.0855 prot_pool -> prot_Q86W10 | extracellular | - | CYP4Z1 | -
draw_prot_Q86WU2 | 54.8701 prot_pool -> prot_Q86WU2 | extracellular | - | LDHD | -
draw_prot_Q86X52 | 91.7836 prot_pool -> prot_Q86X52 | extracellular | - | CHSY1 | -
draw_prot_Q86XE5 | 35.2483 prot_pool -> prot_Q86XE5 | extracellular | - | HOGA1 | -
draw_prot_Q86XF0 | 21.6198 prot_pool -> prot_Q86XF0 | extracellular | - | DHFR2 | -
draw_prot_Q86XI6 | 32.6948 prot_pool -> prot_Q86XI6 | extracellular | - | PPP1R3B | -
draw_prot_Q86XP0 | 91.9516 prot_pool -> prot_Q86XP0 | extracellular | - | PLA2G4D | -
draw_prot_Q86XP1 | 134.864 prot_pool -> prot_Q86XP1 | extracellular | - | DGKH | -
draw_prot_Q86Y07 | 58.1398 prot_pool -> prot_Q86Y07 | extracellular | - | VRK2 | -
draw_prot_Q86Y38 | 107.568 prot_pool -> prot_Q86Y38 | extracellular | - | XYLT1 | -
draw_prot_Q86Y39 | 14.8519 prot_pool -> prot_Q86Y39 | extracellular | - | NDUFA11 | -
draw_prot_Q86Y97 | 52.1128 prot_pool -> prot_Q86Y97 | extracellular | - | KMT5C | -
draw_prot_Q86YH6 | 44.1283 prot_pool -> prot_Q86YH6 | extracellular | - | PDSS2 | -
draw_prot_Q86YN1 | 27.0304 prot_pool -> prot_Q86YN1 | extracellular | - | DOLPP1 | -
draw_prot_Q86YV5 | 149.623 prot_pool -> prot_Q86YV5 | extracellular | - | PRAG1 | -
draw_prot_Q86YV6 | 44.5074 prot_pool -> prot_Q86YV6 | extracellular | - | MYLK4 | -
draw_prot_Q86YW0 | 70.4105 prot_pool -> prot_Q86YW0 | extracellular | - | PLCZ1 | -
draw_prot_Q86Z02 | 130.842 prot_pool -> prot_Q86Z02 | extracellular | - | HIPK1 | -
draw_prot_Q8IU85 | 42.9134 prot_pool -> prot_Q8IU85 | extracellular | - | CAMK1D | -